De Novo Triacylglycerol Biosynthesis TG(18:1(11Z)/18:0/20:1(11Z)) (SMP0021711, PW022586)

Organism: Homo sapiens
Category: Metabolic

Steps
1. NADH + Dihydroxyacetone phosphate + Hydrogen Ion => NAD + Glycerol 3-phosphate; catalysed by Glycerol-3-phosphate dehydrogenase [NAD(+)], cytoplasmic (GPD1)
2. Glycerol 3-phosphate + cis-Vaccenoyl-CoA => Coenzyme A + LPA(18:1(11Z)/0:0); catalysed by Glycerol-3-phosphate acyltransferase 1, mitochondrial (GPAM)
3. Stearoyl-CoA + LPA(18:1(11Z)/0:0) => Coenzyme A + PA(18:1(11Z)/18:0); catalysed by 1-acyl-sn-glycerol-3-phosphate acyltransferase alpha (AGPAT1)
4. Water + PA(18:1(11Z)/18:0) => DG(18:1(11Z)/18:0/0:0) + Phosphate; catalysed by Phosphatidate phosphatase LPIN1 (LPIN1)
5. Gondoyl-CoA + DG(18:1(11Z)/18:0/0:0) => Coenzyme A + TG(18:1(11Z)/18:0/20:1(11Z)); catalysed by Diacylglycerol O-acyltransferase 1 (DGAT1)

Linked pathways
Glycolysis via Dihydroxyacetone phosphate

Proteins
Glycerol-3-phosphate acyltransferase 1, mitochondrial (GPAM, Q9HCL2); Glycerol-3-phosphate dehydrogenase [NAD(+)], cytoplasmic (GPD1, P21695); 1-acyl-sn-glycerol-3-phosphate acyltransferase alpha (AGPAT1, Q99943); Diacylglycerol O-acyltransferase 1 (DGAT1, O75907); Phosphatidate phosphatase LPIN1 (LPIN1, Q14693)

Metabolites
Coenzyme A; DG(18:1(11Z)/18:0/0:0); Dihydroxyacetone phosphate; Glycerol 3-phosphate; Gondoyl-CoA; Hydrogen Ion; LPA(18:1(11Z)/0:0); NAD; NADH; PA(18:1(11Z)/18:0); Phosphate; Stearoyl-CoA; TG(18:1(11Z)/18:0/20:1(11Z)); Water; cis-Vaccenoyl-CoA

Description
A triglyceride (TG, triacylglycerol, TAG, or triacylglyceride) is an ester derived from glycerol and three fatty acids. Triglycerides are the main constituents of body fat in humans and other animals, as well as vegetable fat. They are also present in the blood to enable the bidirectional transference of adipose fat and blood glucose from the liver, and are a major component of human skin oils. (Wikipedia) De novo biosynthesis of triglycerides is also known as the phosphatidic acid pathway, and it is mainly associated with the liver and adipose tissue. All membrane-localized enzymes are coloured dark green in the image. First, dihydroxyacetone phosphate (or glycerone phosphate) from glycolysis is used by the cytosolic enzyme glycerol-3-phosphate dehydrogenase [NAD(+)] to synthesize sn-glycerol 3-phosphate. Second, the mitochondrial outer membrane enzyme glycerol-3-phosphate acyltransferase esterifies an acyl-group to the sn-1 position of sn-glycerol 3-phosphate to form 1-acyl-sn-glycerol 3-phosphate (lysophosphatidic acid or LPA). The next three steps are localized to the endoplasmic reticulum membrane. The enzyme 1-acyl-sn-glycerol-3-phosphate acyltransferase converts LPA into phosphatidic acid (1,2-diacyl-sn-glycerol 3-phosphate) by esterifying an acyl-group to the sn-2 position of the glycerol backbone. Next, magnesium-dependent phosphatidate phosphatase catalyzes the conversion of phosphatidic acid into diacylglycerol. Last, the enzyme diacylglycerol O-acyltransferase synthesizes triacylglycerol from diacylglycerol and a fatty acyl-CoA.

References
PMID 18238778, PMID 21873652, PMID 16214399, PMID 8944226, PMID 24549054, PMID 7772607, PMID 14702039, PMID 17974005